ROS detoxification in an organism or community that the file does not name
Subsystem of panAcinetobacter_radioresistens (opencobra/cobratoolbox), a genome-scale metabolic model of an organism or community that the file does not name. It holds 3 reactions and 8 genes.

reaction | equation | compartment | EC | gene rule | PMID
SPODM: Superoxide Dismutase | 2 proton + 2 superoxide -> Hydrogen peroxide + O2 | cytosol | 1.15.1.1 | g.31202.CDS.237 or g.31202.CDS.1517 | -
THIORDXi: hydrogen peroxide reductase (thioredoxin) | Hydrogen peroxide + Reduced thioredoxin -> 2 Water + Oxidized thioredoxin | cytosol | 1.11.1.15, 1.11.1.16 | g.31202.CDS.2330 or g.31202.CDS.1878 | -
r0010: Hydrogen-Peroxide:Hydrogen-Peroxide Oxidoreductase Ec:1.11.1.6 | 2 Hydrogen peroxide -> 2 Water + O2 | cytosol | - | (g.31202.CDS.977 or g.31202.CDS.1781 or g.31202.CDS.2505 or g.31202.CDS.1326) or (g.31202.CDS.2505 or g.31202.CDS.1326 or g.31202.CDS.977 or g.31202.CDS.1781) | -